Pentose and glucuronate interconversions in Lachnospiraceae bacterium CIM:MAG 844 / Firmicutes bacterium CAG:95 (metagenomic species pangenome msp_0060)
Subsystem of Gut microbiome atlas model msp_0060, a genome-scale metabolic model of Lachnospiraceae bacterium CIM:MAG 844 / Firmicutes bacterium CAG:95 (metagenomic species pangenome msp_0060). It holds 26 reactions.
The model file names no subsystems; reactions are grouped by the subsystem or pathway that their identifiers have in BiGG, VMH, KEGG or MetaCyc, so a group may be only a fragment of its pathway.

1. 2,5-dioxopentanoate:NADP+ 5-oxidoreductase (rxn00196), EC 1.2.1.26
   H2O + NADP + 2,5-Dioxopentanoate -> NADPH + 2-Oxoglutarate + 2 H+  (cytosol)

2. UTP:alpha-D-glucose-1-phosphate uridylyltransferase (rxn00213), EC 2.7.7.9
   UTP + Glucose-1-phosphate <-> PPi + UDP-glucose  (cytosol)

3. UDPglucose:NAD+ oxidoreductase (rxn00211), EC 1.1.1.22
   H2O + 2 NAD + UDP-glucose -> 2 NADH + 3 H+ + UDPglucuronate  (cytosol)

4. UDPglucuronate beta-D-glucuronosyltransferase (acceptor-unspecific) (rxn14014), EC 2.4.1.17
   UDPglucuronate + ROH <-> UDP + Glucuronide  (cytosol)

5. beta-D-Glucuronoside glucuronosohydrolase (rxn06005), EC 3.2.1.31
   H2O + Glucuronide -> Alcohol + Glucuronate  (cytosol)

6. D-Glucuronate ketol-isomerase (rxn01080), EC 5.3.1.12
   Glucuronate <-> D-Fructuronate  (cytosol)

7. D-Mannonate:NAD+ 5-oxidoreductase (rxn01775), EC 1.1.1.57
   NAD + D-Mannonate <-> NADH + H+ + D-Fructuronate  (cytosol)

8. D-xylose:NADP+ 1-oxidoreductase (rxn01042), EC 1.1.1.179
   NADP + Xylose <-> NADPH + H+ + D-Xylonolactone  (cytosol)

9. D-Altronate hydro-lyase (rxn01122), EC 4.2.1.7
   D-Altronate -> H2O + 2-keto-3-deoxygluconate  (cytosol)

10. ATP:D-xylulose 5-phosphotransferase (rxn01199), EC 2.7.1.17
   ATP + D-Lyxulose -> ADP + D-Xylulose5-phosphate  (cytosol)

11. L-Arabitol:NAD+ 1-oxidoreductase (rxn01290), EC 1.1.1.21
   NADH + H+ + L-Arabinose -> NAD + L-Lyxitol  (cytosol)

12. L-Arabitol:NADP+ 1-oxidoreductase (rxn01291), EC 1.1.1.21
   NADPH + H+ + L-Arabinose -> NADP + L-Lyxitol  (cytosol)

13. L-Arabinose ketol-isomerase (rxn01292), EC 5.3.1.4
   L-Arabinose <-> L-Ribulose  (cytosol)

14. ATP:L-ribulose 5-phosphotransferase (rxn01763), EC 2.7.1.16
   ATP + L-Ribulose -> ADP + L-ribulose-5-phosphate  (cytosol)

15. ATP:L-xylulose 5-phosphotransferase (rxn01389), EC 2.7.1.53
   ATP + L-Lyxulose -> ADP + L-Xylulose 5-phosphate  (cytosol)

16. ATP:L-rhamnulose 1-phosphotransferase (rxn01390), EC 2.7.1.5
   ATP + L-Lyxulose <-> ADP + L-Xylulose 1-phosphate  (cytosol)

17. L-Xylulose 1-phosphate lactaldehyde-lyase (rxn01308), EC 4.1.2.19
   L-Xylulose 1-phosphate -> Glycerone-phosphate + Glycolaldehyde  (cytosol)

18. Xylitol:NADP+ 4-oxidoreductase (L-xylulose-forming) (rxn01392), EC 1.1.1.10
   NADPH + H+ + L-Lyxulose -> NADP + Xylitol  (cytosol)

19. D-Xylonate hydro-lyase (rxn01753), EC 4.2.1.82
   D-Xylonate -> H2O + 2-Dehydro-3-deoxy-D-xylonate  (cytosol)

20. D-mannonate hydro-lyase (rxn03885), EC 4.2.1.8
   D-Mannonate -> H2O + 2-keto-3-deoxygluconate  (cytosol)

21. ATP:3-dehydro-L-gulonate 6-phosphotransferase (rxn04930), EC 2.7.1.53
   ATP + 3-Dehydro-L-gulonate -> ADP + 3-keto-L-gulonate-6-phosphate  (cytosol)

22. D-arabinitol:NADP+ oxidoreductase (rxn04941), EC 1.1.1.287
   NADPH + H+ + D-Lyxulose -> NADP + D-Lyxitol  (cytosol)

23. D-arabinitol:NADP+ oxidoreductase (rxn04942), EC 1.1.1.287
   NADP + D-Lyxitol <-> NADPH + H+ + D-Ribulose  (cytosol)

24. ATP:D-ribulose 5-phosphotransferase (rxn01114), EC 2.7.1.16, 2.7.1.47
   ATP + D-Ribulose -> ADP + D-Ribulose5-phosphate  (cytosol)

25. rxn05122, EC 3.2.1.67
   H2O + Digalacturonate -> 2 D-Galacturonate  (cytosol)

26. D-Galacturonate ketol-isomerase (rxn01457), EC 5.3.1.12
   D-Galacturonate <-> D-Tagaturonate  (cytosol)